metacyc:NAD salvage pathway I in Pseudomonas putida KT2440
Subsystem of Pseudomonas putida KT2440 (brsynth/rptools), a genome-scale metabolic model of Pseudomonas putida KT2440. It holds 3 reactions and 3 genes.

- H2O + nicotinate + ATP + 5-phospho-alpha-D-ribose 1-diphosphate → diphosphate + nicotinate beta-D-ribonucleotide + ADP + phosphate in the cytoplasm. R466535EF (EC 6.3.4.21), encoded by PNCB_PSEPK. Rhea 36163, 36164; KEGG R01724; MetaNetX MNXR101909.
- diphosphate + deamido-NAD(+) ⇌ H(+) + nicotinate beta-D-ribonucleotide + ATP in the cytoplasm. RF1991C64 (EC 2.7.7.1, 2.7.7.18), encoded by NADD_PSEPK. Rhea 22860, 22861; KEGG R03005; MetaNetX MNXR101978.
- H2O + ATP + deamido-NAD(+) + L-glutamine → H(+) + diphosphate + AMP + NAD(+) + L-glutamate in the cytoplasm. RB5F2606B (EC 6.3.5.1), encoded by NADE_PSEPK. Rhea 24384, 24385; KEGG R00257; MetaNetX MNXR97678.

Genes: PNCB_PSEPK, NADE_PSEPK, NADD_PSEPK